iJO1366_AC (Don86/mlardelli-zfin): Glutamate Metabolism
Organism: Escherichia coli str. K-12 substr. MG1655
6 reactions and 11 genes.

1. glutaminase (GLUNpp), EC 3.5.1.2
   L-Glutamine + H2O → L-Glutamate + Ammonium  (periplasm)
   Genes: ansB

2. glutamine synthetase (GLNS), EC 6.3.1.2
   ATP + L-Glutamate + Ammonium → ADP + L-Glutamine + H+ + Phosphate  (cytosol)
   Genes: glnA or puuA

3. glutaminase (GLUN), EC 3.5.1.2
   L-Glutamine + H2O → L-Glutamate + Ammonium  (cytosol)
   Genes: pabB or glsA or glsB

4. Glutamate Decarboxylase (GLUDC), EC 4.1.1.15
   L-Glutamate + H+ → 4-Aminobutanoate + CO2  (cytosol)
   Genes: gadA or gadB

5. glutamate dehydrogenase (NADP) (GLUDy), EC 1.4.1.4
   L-Glutamate + H2O + NADP+ ⇌ 2-Oxoglutarate + H+ + NADPH + Ammonium  (cytosol)
   Genes: gdhA

6. glutamate synthase (NADPH) (GLUSy), EC 1.4.1.13
   2-Oxoglutarate + L-Glutamine + H+ + NADPH → 2 L-Glutamate + NADP+  (cytosol)
   Genes: gltB and gltD

Genes: glnA, puuA, gadA, gadB, gdhA, pabB, glsA, glsB, ansB, gltB, gltD